Valine Biosynthesis (SMP0394692, PW404941)

Organism: Bilophila wadsworthia 3_1_6
Category: Metabolite Pathway / Metabolic
Propagated by homology from SMP0000832

Summary:
The pathway of valine biosynthesis starts with pyruvic acid interacting with a hydrogen ion through a acetolactate synthase / acetohydroxybutanoate synthase or a acetohydroxybutanoate synthase / acetolactate synthase resulting in the release of carbon dioxide and (S)-2-acetolactate. The latter compound then interacts with a hydrogen ion through an NADPH driven acetohydroxy acid isomeroreductase resulting in the release of a NADP and an (R) 2,3-dihydroxy-3-methylvalerate. The latter compound is then dehydrated by a dihydroxy acid dehydratase resulting in the release of water and isovaleric acid. Isovaleric acid interacts with an L-glutamic acid through a Valine Transaminase resulting in a oxoglutaric acid and an L-valine. L-valine is then transported into the periplasmic space through a L-valine efflux transporter.